One subsystem of AGORA2 Cutibacterium acnes HL043PA1, a genome-scale metabolic model of Cutibacterium acnes HL043PA1, version 2.01: 12 reactions and 15 genes.

1. L-alanine dehydrogenase, EC 1.4.1.1
   L-alanine + Water + Nicotinamide adenine dinucleotide => proton + Nicotinamide adenine dinucleotide - reduced + Ammonium + Pyruvate  (cytosol)
   Genes: 765072.3.287.peg or 765072.3.1159.peg

2. D-alanine aminotransferase
   L-glutamate + Pyruvate <=> 2-Oxoglutarate + D-alanine  (cytosol)

3. Aspartate Transaminase, EC 2.6.1.1
   2-Oxoglutarate + L-aspartate <=> L-glutamate + Oxaloacetate  (cytosol)
   Genes: 765072.3.712.peg or 765072.3.713.peg

4. D-alanine--D-alanine ligase (EC 6.3.2.4)
   2 D-alanine + ATP => ADP + D-Alanyl-D-alanine + proton + hydrogenphosphate  (cytosol)

5. Alanine Racemase, EC 5.1.1.1
   L-alanine <=> D-alanine  (cytosol)
   Genes: 765072.3.299.peg

6. N-Acetyl-L-Aspartate Amidohydrolase, EC 3.5.1.15
   N-acetyl-L-aspartate(2-) + Water => Acetate + L-aspartate  (cytosol)
   Genes: HMPREF9570_RS07665 or WP_002515543.1

7. Argininosuccinate Synthase, EC 6.3.4.5
   L-aspartate + ATP + L-citrulline => AMP + N(omega)-(L-Arginino)succinate + proton + Diphosphate  (cytosol)
   Genes: 765072.3.211_23.peg

8. Argininosuccinate Lyase, EC 4.3.2.1
   N(omega)-(L-Arginino)succinate <=> L-arginine + Fumarate  (cytosol)
   Genes: 765072.3.2426_26.peg or 765072.3.8_25.peg

9. Asparagine Synthase (Glutamine-Hydrolysing), EC 6.3.5.4
   L-aspartate + ATP + L-glutamine + Water => AMP + L-asparagine + L-glutamate + proton + Diphosphate  (cytosol)

10. L-Asparagine:hydroxylamine gamma-aspartyltransferase
   L-asparagine + proton + Hydroxylamine <=> L-Aspartylhydroxamate + Ammonium  (cytosol)
   Genes: WP_032496889.1 or WP_002516561.1

11. L-Asparagine Amidohydrolase / Cyanoamino Acid Metabolism / Nitrogen Metabolism Ec:3.5.1.1 Ec:3.5.1.38
   L-asparagine + Water => L-aspartate + Ammonium  (cytosol)
   Genes: 765072.3.1361_16.peg

12. L-aspartase, EC 4.3.1.1
   L-aspartate => Fumarate + Ammonium  (cytosol)
   Genes: WP_002548085.1 or HMPREF9570_RS09350

Subsystem: Alanine and aspartate metabolism